Synthesis and degradation of ketone bodies in Cupriavidus basilensis
Subsystem of KBase model GCF_000832305.1, a genome-scale metabolic model of Cupriavidus basilensis. It holds 3 reactions and 11 genes.
The model file names no subsystems; reactions are grouped by the subsystem or pathway that their identifiers have in BiGG, VMH, KEGG or MetaCyc, so a group may be only a fragment of its pathway.

1. (R)-3-Hydroxybutanoate:NAD+ oxidoreductase (rxn00992_c0), EC 1.1.1.30
   NAD + (R)-3-Hydroxybutanoate ⇌ NADH + H+ + Acetoacetate  (cytosol)
   Genes: RR42_RS01235 and RR42_RS10960 and RR42_RS06570 and RR42_RS10725
   KEGG R01361

2. succinyl-CoA:acetoacetate CoA-transferase (rxn00290_c0), EC 2.8.3.5
   Succinyl-CoA + Acetoacetate ⇌ Succinate + Acetoacetyl-CoA  (cytosol)
   Genes: RR42_RS06560 or RR42_RS06555
   KEGG R00410

3. (S)-3-hydroxy-3-methylglutaryl-CoA acetoacetate-lyase (acetyl-CoA-forming) (rxn00991_c0), EC 4.1.3.4
   HMG-CoA ⇌ Acetyl-CoA + Acetoacetate  (cytosol)
   Genes: RR42_RS25095 and RR42_RS13255 and RR42_RS25280 and RR42_RS12425 and RR42_RS00955
   KEGG R01360